A KEGG organism pathway
Organism: Photobacterium atrarenae (Prokaryotes > Bacteria > other Gammaproteobacteria > Photobacterium)
Genes are placed on KEGG's reference pathway by orthology. The organism may not use every step.
Only part of this genome's gene assignments is listed here.

## Reaction sequence 1
(1) Pyruvate => (S)-2-Acetolactate. (S)-2-Acetolactate + CO2 <=> 2 Pyruvate (R00226, EC 2.2.1.6). Catalysed by acetolactate synthase I/II/III large subunit: NNL38_04830, NNL38_14035, ilvG (NNL38_15890); acetolactate synthase I/III small subunit: ilvN (NNL38_14030); acetolactate synthase II small subunit: ilvM (NNL38_15895).
(2) (S)-2-Acetolactate <=> 3-Hydroxy-3-methyl-2-oxobutanoic acid (R05071, EC 1.1.1.86). Catalysed by ketol-acid reductoisomerase: ilvC (NNL38_00185).
(3) 3-Hydroxy-3-methyl-2-oxobutanoic acid => (R)-2,3-Dihydroxy-3-methylbutanoate. (R)-2,3-Dihydroxy-3-methylbutanoate + NADP+ <=> 3-Hydroxy-3-methyl-2-oxobutanoic acid + NADPH + H+ (R04440, EC 1.1.1.86). Catalysed by ketol-acid reductoisomerase: ilvC.
- Alternative to steps 2-3: (S)-2-Acetolactate => (R)-2,3-Dihydroxy-3-methylbutanoate. (R)-2,3-Dihydroxy-3-methylbutanoate + NADP+ <=> (S)-2-Acetolactate + NADPH + H+ (R04439, EC 1.1.1.86). Catalysed by ketol-acid reductoisomerase: ilvC.
(4) (R)-2,3-Dihydroxy-3-methylbutanoate => 3-Methyl-2-oxobutanoic acid. (R)-2,3-Dihydroxy-3-methylbutanoate <=> 3-Methyl-2-oxobutanoic acid + H2O (R04441, EC 4.2.1.9). Catalysed by dihydroxy-acid dehydratase: ilvD (NNL38_15905).
(5) 3-Methyl-2-oxobutanoic acid <=> L-Valine. L-Valine + 2-Oxoglutarate <=> 3-Methyl-2-oxobutanoic acid + L-Glutamate (R01214, EC 2.6.1.42). Catalysed by branched-chain amino acid aminotransferase: NNL38_15900.
(6) New starting compound: 2-Oxobutanoate => (S)-2-Aceto-2-hydroxybutanoate. Pyruvate + 2-Oxobutanoate <=> (S)-2-Aceto-2-hydroxybutanoate + CO2 (R08648, EC 2.2.1.6). Catalysed by acetolactate synthase I/II/III large subunit: NNL38_04830, NNL38_14035, ilvG; acetolactate synthase I/III small subunit: ilvN; acetolactate synthase II small subunit: ilvM.
(7) (S)-2-Aceto-2-hydroxybutanoate <=> (R)-3-Hydroxy-3-methyl-2-oxopentanoate (R05069, EC 1.1.1.86). Catalysed by ketol-acid reductoisomerase: ilvC.
(8) (R)-3-Hydroxy-3-methyl-2-oxopentanoate => (R)-2,3-Dihydroxy-3-methylpentanoate. (R)-2,3-Dihydroxy-3-methylpentanoate + NADP+ <=> (R)-3-Hydroxy-3-methyl-2-oxopentanoate + NADPH + H+ (R05068, EC 1.1.1.86). Catalysed by ketol-acid reductoisomerase: ilvC.
(9) (R)-2,3-Dihydroxy-3-methylpentanoate => (S)-3-Methyl-2-oxopentanoic acid. (R)-2,3-Dihydroxy-3-methylpentanoate <=> (S)-3-Methyl-2-oxopentanoic acid + H2O (R05070, EC 4.2.1.9). Catalysed by dihydroxy-acid dehydratase: ilvD.
(10) (S)-3-Methyl-2-oxopentanoic acid <=> L-Isoleucine. L-Isoleucine + 2-Oxoglutarate <=> (S)-3-Methyl-2-oxopentanoic acid + L-Glutamate (R02199, EC 2.6.1.42). Catalysed by branched-chain amino acid aminotransferase: NNL38_15900.

## Reaction sequence 2
(1) Oxaloacetate + Acetyl-CoA => Citrate. Citrate + CoA <=> Acetyl-CoA + H2O + Oxaloacetate (R00351, EC 2.3.3.1, 2.3.3.5). Catalysed by citrate synthase: NNL38_04445; 2-methylcitrate synthase: prpC (NNL38_19310).
(2) Citrate => Isocitrate. Citrate <=> cis-Aconitate + H2O (R01325, EC 4.2.1.3). Catalysed by aconitate hydratase 2 / 2-methylisocitrate dehydratase: acnB (NNL38_01925). Then: Isocitrate <=> cis-Aconitate + H2O (R01900, EC 4.2.1.3). Catalysed by aconitate hydratase 2 / 2-methylisocitrate dehydratase: acnB. Alternatively: Citrate <=> Isocitrate (R01324, EC 4.2.1.3). Catalysed by aconitate hydratase 2 / 2-methylisocitrate dehydratase: acnB.
(3) Isocitrate => 2-Oxoglutarate. Isocitrate + NADP+ <=> Oxalosuccinate + NADPH + H+ (R01899, EC 1.1.1.42). Catalysed by isocitrate dehydrogenase: icd (NNL38_10750). Then: Oxalosuccinate <=> 2-Oxoglutarate + CO2 (R00268, EC 1.1.1.42). Catalysed by isocitrate dehydrogenase: icd. Alternatively: Isocitrate + NADP+ <=> 2-Oxoglutarate + CO2 + NADPH + H+ (R00267, EC 1.1.1.42). Catalysed by isocitrate dehydrogenase: icd.

## Reaction sequence 3
(1) 3-Methyl-2-oxobutanoic acid + Acetyl-CoA => alpha-Isopropylmalate. alpha-Isopropylmalate + CoA <=> Acetyl-CoA + 3-Methyl-2-oxobutanoic acid + H2O (R01213, EC 2.3.3.13). Catalysed by 2-isopropylmalate synthase: leuA (NNL38_14065).
(2) alpha-Isopropylmalate => (2R,3S)-3-Isopropylmalate. alpha-Isopropylmalate <=> 2-Isopropylmaleate + H2O (R03968, EC 4.2.1.33). Catalysed by 3-isopropylmalate/(R)-2-methylmalate dehydratase large subunit: leuC (NNL38_14075); 3-isopropylmalate/(R)-2-methylmalate dehydratase small subunit: leuD (NNL38_14080). Then: (2R,3S)-3-Isopropylmalate <=> 2-Isopropylmaleate + H2O (R04001, EC 4.2.1.33). Catalysed by 3-isopropylmalate/(R)-2-methylmalate dehydratase large subunit: leuC; 3-isopropylmalate/(R)-2-methylmalate dehydratase small subunit: leuD.
(3) (2R,3S)-3-Isopropylmalate => 4-Methyl-2-oxopentanoate. (2R,3S)-3-Isopropylmalate + NAD+ <=> (2S)-2-Isopropyl-3-oxosuccinate + NADH + H+ (R04426, EC 1.1.1.85). Catalysed by 3-isopropylmalate dehydrogenase: leuB (NNL38_14070). Then: 4-Methyl-2-oxopentanoate + CO2 <=> (2S)-2-Isopropyl-3-oxosuccinate (R01652). Non-enzymatic.

## Reaction sequence 4
(1) L-Aspartate => 4-Phospho-L-aspartate. ATP + L-Aspartate <=> ADP + 4-Phospho-L-aspartate (R00480, EC 2.7.2.4). Catalysed by aspartate kinase: lysC (NNL38_01490), NNL38_02550, NNL38_21370.
(2) 4-Phospho-L-aspartate => L-Aspartate 4-semialdehyde. L-Aspartate 4-semialdehyde + Orthophosphate + NADP+ <=> 4-Phospho-L-aspartate + NADPH + H+ (R02291, EC 1.2.1.11). Catalysed by aspartate-semialdehyde dehydrogenase: asd (NNL38_11000), NNL38_11425.
(3) L-Aspartate 4-semialdehyde => L-2,4-Diaminobutanoate. L-Glutamate + L-Aspartate 4-semialdehyde <=> 2-Oxoglutarate + L-2,4-Diaminobutanoate (R06977, EC 2.6.1.76). Catalysed by diaminobutyrate-2-oxoglutarate transaminase: NNL38_06085, ectB (NNL38_21380).
(4) L-2,4-Diaminobutanoate => N(gamma)-Acetyldiaminobutyrate. L-2,4-Diaminobutanoate + Acetyl-CoA <=> N(gamma)-Acetyldiaminobutyrate + CoA (R06978, EC 2.3.1.178). Catalysed by L-2,4-diaminobutyric acid acetyltransferase: ectA (NNL38_21385).
(5) N(gamma)-Acetyldiaminobutyrate => Ectoine. N(gamma)-Acetyldiaminobutyrate <=> H2O + Ectoine (R06979, EC 4.2.1.108). Catalysed by L-ectoine synthase: NNL38_21375.

## Reaction sequence 5 (genes listed for only part of it)
(1) L-Glutamate => N-Acetyl-L-glutamate. Acetyl-CoA + L-Glutamate <=> CoA + N-Acetyl-L-glutamate (R00259, EC 2.3.1.1). Catalysed by argininosuccinate lyase / amino-acid N-acetyltransferase: argH (NNL38_01055); amino-acid N-acetyltransferase: argA (NNL38_02865).
(2) N-Acetyl-L-glutamate => N-Acetyl-L-glutamate 5-phosphate. ATP + N-Acetyl-L-glutamate <=> ADP + N-Acetyl-L-glutamate 5-phosphate (R02649, EC 2.7.2.8). Catalysed by acetylglutamate kinase: argB (NNL38_01045).
(3) N-Acetyl-L-glutamate 5-phosphate => N-Acetyl-L-glutamate 5-semialdehyde. N-Acetyl-L-glutamate 5-semialdehyde + Orthophosphate + NADP+ <=> N-Acetyl-L-glutamate 5-phosphate + NADPH + H+ (R03443, EC 1.2.1.38). Catalysed by N-acetyl-gamma-glutamyl-phosphate reductase: argC (NNL38_01040).
(4) N-Acetyl-L-glutamate 5-semialdehyde => N-Acetylornithine. N-Acetylornithine + 2-Oxoglutarate <=> N-Acetyl-L-glutamate 5-semialdehyde + L-Glutamate (R02283, EC 2.6.1.11). Catalysed by acetylornithine/N-succinyldiaminopimelate aminotransferase: NNL38_01155.
(5) N-Acetylornithine => L-Ornithine. Reaction R00669 or R02282.

## Reaction sequence 6 (genes listed for only part of it)
(1) Pyruvate => (R)-2-Methylmalate. Reaction R07399.
(2) (R)-2-Methylmalate => 2-Methylmaleate. (R)-2-Methylmalate <=> 2-Methylmaleate + H2O (R03896, EC 4.2.1.35). Catalysed by 3-isopropylmalate/(R)-2-methylmalate dehydratase large subunit: leuC; 3-isopropylmalate/(R)-2-methylmalate dehydratase small subunit: leuD.
(3) 2-Methylmaleate => D-erythro-3-Methylmalate. 2-Methylmaleate + H2O <=> D-erythro-3-Methylmalate (R03898, EC 4.2.1.35). Catalysed by 3-isopropylmalate/(R)-2-methylmalate dehydratase large subunit: leuC; 3-isopropylmalate/(R)-2-methylmalate dehydratase small subunit: leuD.
(4) D-erythro-3-Methylmalate => 2-Oxobutanoate. 2-Oxobutanoate + CO2 + NADH + H+ <=> D-erythro-3-Methylmalate + NAD+ (R00994, EC 1.1.1.85). Catalysed by 3-isopropylmalate dehydrogenase: leuB.

## Further reactions
- 2-Oxoglutarate <=> L-Glutamate. L-Alanine + 2-Oxoglutarate <=> Pyruvate + L-Glutamate (R00258, EC 2.6.1.2). Catalysed by alanine-synthesizing transaminase: NNL38_11235.
- Links 2-Oxoglutarate + L-Phenylalanine and L-Glutamate + Phenylpyruvate. L-Phenylalanine + 2-Oxoglutarate <=> Phenylpyruvate + L-Glutamate (R00694, EC 2.6.1.1). Catalysed by aspartate aminotransferase: NNL38_16295.
- Links 2-Oxoglutarate + L-Tyrosine and L-Glutamate + 3-(4-Hydroxyphenyl)pyruvate. L-Tyrosine + 2-Oxoglutarate <=> 3-(4-Hydroxyphenyl)pyruvate + L-Glutamate (R00734, EC 2.6.1.1). Catalysed by aspartate aminotransferase: NNL38_16295.
- 2-Oxoglutarate => Succinyl-CoA. 2 Reduced ferredoxin + Succinyl-CoA + CO2 + 2 H+ <=> 2 Oxidized ferredoxin + 2-Oxoglutarate + CoA (R01197, EC 1.2.7.11, 1.2.7.3). Catalysed by 2-oxoglutarate/2-oxoacid ferredoxin oxidoreductase subunit alpha: NNL38_18935; 2-oxoglutarate/2-oxoacid ferredoxin oxidoreductase subunit beta: NNL38_18940.
- 2-Oxoglutarate => Succinyl-CoA. 2-Oxoglutarate + CoA + NAD+ <=> Succinyl-CoA + CO2 + NADH + H+ (R08549, EC 1.2.1.105). Catalysed by 2-oxoglutarate dehydrogenase E1 component: sucA (NNL38_04470); dihydrolipoyl dehydrogenase: NNL38_01065, lpdA (NNL38_01910); 2-oxoglutarate dehydrogenase E2 component (dihydrolipoamide succinyltransferase): odhB (NNL38_04475).
- 2-Oxoadipate => Glutaryl-CoA. 2-Oxoadipate + CoA + NAD+ <=> Glutaryl-CoA + CO2 + NADH + H+ (R01933, EC 1.2.1.-). Catalysed by dihydrolipoyl dehydrogenase: NNL38_01065, lpdA; 2-oxoglutarate dehydrogenase E2 component (dihydrolipoamide succinyltransferase): odhB.
- Pyruvate => Acetyl-CoA. Pyruvate + CoA + NAD+ <=> Acetyl-CoA + CO2 + NADH + H+ (R00209, EC 1.2.1.104). Catalysed by pyruvate dehydrogenase E1 component: aceE (NNL38_01900); dihydrolipoyl dehydrogenase: NNL38_01065, lpdA; pyruvate dehydrogenase E2 component (dihydrolipoyllysine-residue acetyltransferase): aceF (NNL38_01905).
- Pyruvate => Acetyl-CoA. 2 Reduced ferredoxin + Acetyl-CoA + CO2 + 2 H+ <=> 2 Oxidized ferredoxin + Pyruvate + CoA (R01196, EC 1.2.7.11). Catalysed by 2-oxoglutarate/2-oxoacid ferredoxin oxidoreductase subunit alpha: NNL38_18935; 2-oxoglutarate/2-oxoacid ferredoxin oxidoreductase subunit beta: NNL38_18940.
- 3-Methyl-2-oxobutanoic acid => 2-Methylpropanoyl-CoA. 3-Methyl-2-oxobutanoic acid + CoA + NAD+ <=> 2-Methylpropanoyl-CoA + CO2 + NADH + H+ (R01210, EC 1.2.1.25). Catalysed by 2-oxoisovalerate dehydrogenase E1 component subunit alpha: pdhA (NNL38_24235); 2-oxoisovalerate dehydrogenase E1 component subunit beta: NNL38_24240; dihydrolipoyl dehydrogenase: NNL38_01065, lpdA; 2-oxoisovalerate dehydrogenase E2 component (dihydrolipoyl transacylase): NNL38_24245.
- 2-Oxobutanoate <=> (S)-2-Aminobutanoate. (S)-2-Aminobutanoate + 2-Oxoglutarate <=> 2-Oxobutanoate + L-Glutamate (R10991, EC 2.6.1.42). Catalysed by branched-chain amino acid aminotransferase: NNL38_15900.
- (S)-3-Methyl-2-oxopentanoic acid => (S)-2-Methylbutanoyl-CoA. (S)-3-Methyl-2-oxopentanoic acid + CoA + NAD+ <=> (S)-2-Methylbutanoyl-CoA + CO2 + NADH + H+ (R03171, EC 1.2.1.25). Catalysed by 2-oxoisovalerate dehydrogenase E1 component subunit alpha: pdhA; 2-oxoisovalerate dehydrogenase E1 component subunit beta: NNL38_24240; dihydrolipoyl dehydrogenase: NNL38_01065, lpdA; 2-oxoisovalerate dehydrogenase E2 component (dihydrolipoyl transacylase): NNL38_24245.
- Oxaloacetate <=> L-Aspartate. L-Aspartate + 2-Oxoglutarate <=> Oxaloacetate + L-Glutamate (R00355, EC 2.6.1.1). Catalysed by aspartate aminotransferase: NNL38_16295.
- alpha-Isopropylmalate => (2R,3S)-3-Isopropylmalate. (2R,3S)-3-Isopropylmalate <=> alpha-Isopropylmalate (R10170, EC 4.2.1.33). Catalysed by 3-isopropylmalate/(R)-2-methylmalate dehydratase large subunit: leuC; 3-isopropylmalate/(R)-2-methylmalate dehydratase small subunit: leuD.
- (2R,3S)-3-Isopropylmalate => 4-Methyl-2-oxopentanoate. (2R,3S)-3-Isopropylmalate + NAD+ <=> 4-Methyl-2-oxopentanoate + CO2 + NADH + H+ (R10052, EC 1.1.1.85). Catalysed by 3-isopropylmalate dehydrogenase: leuB.
- 4-Methyl-2-oxopentanoate <=> L-Leucine. L-Leucine + 2-Oxoglutarate <=> 4-Methyl-2-oxopentanoate + L-Glutamate (R01090, EC 2.6.1.42). Catalysed by branched-chain amino acid aminotransferase: NNL38_15900.
- 4-Methyl-2-oxopentanoate => 3-Methylbutanoyl-CoA. 4-Methyl-2-oxopentanoate + CoA + NAD+ <=> 3-Methylbutanoyl-CoA + CO2 + NADH + H+ (R01651, EC 1.2.1.25). Catalysed by 2-oxoisovalerate dehydrogenase E1 component subunit alpha: pdhA; 2-oxoisovalerate dehydrogenase E1 component subunit beta: NNL38_24240; dihydrolipoyl dehydrogenase: NNL38_01065, lpdA; 2-oxoisovalerate dehydrogenase E2 component (dihydrolipoyl transacylase): NNL38_24245.
- L-Alanine <=> Pyruvate. L-Alanine + Glyoxylate <=> Pyruvate + Glycine (R00369, EC 2.6.1.44). Catalysed by alanine-glyoxylate transaminase / serine-glyoxylate transaminase / serine-pyruvate transaminase: NNL38_01495, NNL38_19730.
- 2-(2'-Methylthio)ethylmalic acid <=> 3-(2'-Methylthio)ethylmalic acid (R08620, EC 4.2.1.170). Catalysed by 3-isopropylmalate/(R)-2-methylmalate dehydratase large subunit: leuC.
- Links 2-Oxo-5-methylthiopentanoic acid and Homomethionine. 2-Oxo-5-methylthiopentanoic acid + L-Amino acid <=> Homomethionine + 2-Oxo acid (R08622, EC 2.6.1.-). Catalysed by branched-chain amino acid aminotransferase: NNL38_15900.
- 2-(3'-Methylthio)propylmalic acid <=> 3-(3'-Methylthio)propylmalic acid (R08624, EC 4.2.1.170). Catalysed by 3-isopropylmalate/(R)-2-methylmalate dehydratase large subunit: leuC.
- Links 2-Oxo-6-methylthiohexanoic acid and Dihomomethionine. 2-Oxo-6-methylthiohexanoic acid + L-Amino acid <=> Dihomomethionine + 2-Oxo acid (R08626, EC 2.6.1.-). Catalysed by branched-chain amino acid aminotransferase: NNL38_15900.
- 2-(4'-Methylthio)butylmalic acid <=> 3-(4'-Methylthio)butylmalic acid (R08628, EC 4.2.1.170). Catalysed by 3-isopropylmalate/(R)-2-methylmalate dehydratase large subunit: leuC.
- 2-(5'-Methylthio)pentylmalic acid <=> 3-(5'-Methylthio)pentylmalic acid (R08634, EC 4.2.1.170). Catalysed by 3-isopropylmalate/(R)-2-methylmalate dehydratase large subunit: leuC.
- 2-(6'-Methylthio)hexylmalic acid <=> 3-(6'-Methylthio)hexylmalic acid (R08641, EC 4.2.1.170). Catalysed by 3-isopropylmalate/(R)-2-methylmalate dehydratase large subunit: leuC.
- 2-(7'-Methylthio)heptylmalic acid <=> 3-(7'-Methylthio)heptylmalic acid (R08645, EC 4.2.1.170). Catalysed by 3-isopropylmalate/(R)-2-methylmalate dehydratase large subunit: leuC.

The pathway described above: 2-Oxocarboxylic acid metabolism - Photobacterium atrarenae
KEGG pathway pate01210
Class: Pathway map

## Modules complete in this genome
- Valine/isoleucine biosynthesis, pyruvate => valine / 2-oxobutanoate => isoleucine (M00019)
- Ectoine biosynthesis, aspartate => ectoine (M00033)
- Citrate cycle, first carbon oxidation, oxaloacetate => 2-oxoglutarate (M00010)
- Citrate cycle, second carbon oxidation, 2-oxoglutarate => oxaloacetate (M00011)
- Leucine biosynthesis, 2-oxoisovalerate => 2-oxoisocaproate (M00432)
- Pyruvate oxidation, pyruvate => acetyl-CoA (M00307)
